# Pyruvate metabolism - Xanthomonas hortorum
KEGG pathway xhr00620
Organism: Xanthomonas hortorum (Prokaryotes > Bacteria > other Gammaproteobacteria > Xanthomonas)
The steps and any description are KEGG's general ones. This genome's genes are matched to them by orthology.
Class: Metabolism > Carbohydrate metabolism

Pyruvate oxidation, pyruvate => acetyl-CoA (module M00307, complete in this genome)
(1) Pyruvate + Thiamin diphosphate => 2-(alpha-Hydroxyethyl)thiamine diphosphate. Pyruvate + Thiamin diphosphate <=> 2-(alpha-Hydroxyethyl)thiamine diphosphate + CO2 (R00014, EC 1.2.4.1). Catalysed by pyruvate dehydrogenase E1 component: XJ27_18860.
(2) 2-(alpha-Hydroxyethyl)thiamine diphosphate + Enzyme N6-(lipoyl)lysine <=> [Dihydrolipoyllysine-residue acetyltransferase] S-acetyldihydrolipoyllysine + Thiamin diphosphate (R03270, EC 1.2.4.1). Catalysed by pyruvate dehydrogenase E1 component: XJ27_18860.
(3) [Dihydrolipoyllysine-residue acetyltransferase] S-acetyldihydrolipoyllysine <=> Acetyl-CoA + Enzyme N6-(dihydrolipoyl)lysine. Acetyl-CoA + Enzyme N6-(dihydrolipoyl)lysine <=> CoA + [Dihydrolipoyllysine-residue acetyltransferase] S-acetyldihydrolipoyllysine (R02569, EC 2.3.1.12). Catalysed by pyruvate dehydrogenase E2 component (dihydrolipoyllysine-residue acetyltransferase): XJ27_12390.
- Alternative to steps 1-3: Pyruvate => Acetyl-CoA. Pyruvate + CoA + NAD+ <=> Acetyl-CoA + CO2 + NADH + H+ (R00209, EC 1.2.1.104). Catalysed by pyruvate dehydrogenase E1 component: XJ27_18860; dihydrolipoyl dehydrogenase: XJ27_00990, XJ27_12380; pyruvate dehydrogenase E2 component (dihydrolipoyllysine-residue acetyltransferase): XJ27_12390.
(4) Enzyme N6-(dihydrolipoyl)lysine <=> Enzyme N6-(lipoyl)lysine. Enzyme N6-(dihydrolipoyl)lysine + NAD+ <=> Enzyme N6-(lipoyl)lysine + NADH + H+ (R07618, EC 1.8.1.4). Catalysed by dihydrolipoyl dehydrogenase: XJ27_00990, XJ27_12380.

CAM (Crassulacean acid metabolism), dark (module M00168, complete in this genome)
(1) Phosphoenolpyruvate + CO2 => Oxaloacetate. Orthophosphate + Oxaloacetate <=> H2O + Phosphoenolpyruvate + CO2 (R00345, EC 4.1.1.31). Catalysed by phosphoenolpyruvate carboxylase: XJ27_11320.
(2) Oxaloacetate <=> (S)-Malate. (S)-Malate + NAD+ <=> Oxaloacetate + NADH + H+ (R00342, EC 1.1.1.37). Catalysed by malate dehydrogenase: XJ27_10400.

Further reactions
- (S)-Malate <=> Pyruvate + CO2. (S)-Malate + NADP+ <=> Pyruvate + CO2 + NADPH + H+ (R00216, EC 1.1.1.40). Catalysed by malate dehydrogenase (oxaloacetate-decarboxylating)(NADP+): XJ27_20030.
- Pyruvate <=> Phosphoenolpyruvate. ATP + Pyruvate + H2O <=> AMP + Phosphoenolpyruvate + Orthophosphate (R00199, EC 2.7.9.2). Catalysed by pyruvate, water dikinase: XJ27_04940.
- Phosphoenolpyruvate => Pyruvate. ATP + Pyruvate <=> ADP + Phosphoenolpyruvate (R00200, EC 2.7.1.40). Catalysed by pyruvate kinase: XJ27_20665.
- Acetyl phosphate => Acetate. Acetyl phosphate + H2O <=> Acetate + Orthophosphate (R00317, EC 3.6.1.7). Catalysed by acylphosphatase: XJ27_10735.
- Acetate <=> Acetyl adenylate. ATP + Acetate <=> Diphosphate + Acetyl adenylate (R00316, EC 6.2.1.1). Catalysed by acetyl-CoA synthetase: XJ27_14595.
- Acetyl adenylate <=> Acetyl-CoA. Acetyl adenylate + CoA <=> AMP + Acetyl-CoA (R00236, EC 6.2.1.1). Catalysed by acetyl-CoA synthetase: XJ27_14595.
- Acetyl-CoA => Acetoacetyl-CoA. 2 Acetyl-CoA <=> CoA + Acetoacetyl-CoA (R00238, EC 2.3.1.9). Catalysed by acetyl-CoA C-acetyltransferase: XJ27_08320, XJ27_16745.
- Acetyl-CoA => (S)-Malate. (S)-Malate + CoA <=> Acetyl-CoA + H2O + Glyoxylate (R00472, EC 2.3.3.9). Catalysed by malate synthase: XJ27_16960.
- Pyruvate => Acetate. Pyruvate + Ubiquinone + H2O <=> Acetate + Ubiquinol + CO2 (R03145, EC 1.2.5.1). Catalysed by pyruvate dehydrogenase (quinone): XJ27_16805.
- Acetate <=> Acetyl-CoA. Succinyl-CoA + Acetate <=> Acetyl-CoA + Succinate (R10343, EC 2.8.3.18). Catalysed by succinyl-CoA:acetate CoA-transferase: XJ27_18690.
- Acetyl-CoA => Malonyl-CoA. ATP + Acetyl-CoA + HCO3- <=> ADP + Orthophosphate + Malonyl-CoA (R00742, EC 6.4.1.2). Catalysed by acetyl-CoA carboxylase, biotin carboxylase subunit: XJ27_18570; acetyl-CoA carboxylase carboxyl transferase subunit alpha: XJ27_07985; acetyl-CoA carboxylase carboxyl transferase subunit beta: XJ27_07215; acetyl-CoA carboxylase biotin carboxyl carrier protein: XJ27_18580.
- Acetyl-CoA => alpha-Isopropylmalate. alpha-Isopropylmalate + CoA <=> Acetyl-CoA + 3-Methyl-2-oxobutanoic acid + H2O (R01213, EC 2.3.3.13). Catalysed by 2-isopropylmalate synthase: XJ27_20110.
- (R)-Lactate <=> Pyruvate. (R)-Lactate + NAD+ <=> Pyruvate + NADH + H+ (R00704, EC 1.1.1.28). Catalysed by D-lactate dehydrogenase: XJ27_14880.
- Phosphoenolpyruvate => Pyruvate. Nucleoside triphosphate + Pyruvate <=> NDP + Phosphoenolpyruvate (R02320, EC 2.7.1.40). Catalysed by pyruvate kinase: XJ27_20665.
- (S)-Malate <=> Fumarate. (S)-Malate <=> Fumarate + H2O (R01082, EC 4.2.1.2). Catalysed by fumarate hydratase, class I: XJ27_07705; fumarate hydratase, class II: aspA (XJ27_01035).
- (S)-Lactate => Pyruvate. (S)-Lactate + 2 Ferricytochrome c <=> Pyruvate + 2 Ferrocytochrome c + 2 H+ (R00196, EC 1.1.2.3). Catalysed by L-lactate dehydrogenase (cytochrome): lldD (XJ27_16265).
- Ethanol <=> Acetaldehyde. Ethanol + NADP+ <=> Acetaldehyde + NADPH + H+ (R00746, EC 1.1.1.2). Catalysed by alcohol dehydrogenase (NADP+): XJ27_15760.
- Acetaldehyde <=> Acetate. Acetaldehyde + NAD+ + H2O <=> Acetate + NADH + H+ (R00710, EC 1.2.1.3). Catalysed by aldehyde dehydrogenase (NAD+): XJ27_10985.
- Acetaldehyde <=> Acetate. Acetaldehyde + NADP+ + H2O <=> Acetate + NADPH + H+ (R00711, EC 1.2.1.-). Catalysed by aldehyde dehydrogenase: XJ27_16230.
- Ethanol <=> Acetaldehyde. Ethanol + NAD+ <=> Acetaldehyde + NADH + H+ (R00754, EC 1.1.1.1). Catalysed by S-(hydroxymethyl)glutathione dehydrogenase / alcohol dehydrogenase: XJ27_19380, XJ27_19780; alcohol dehydrogenase, propanol-preferring: XJ27_16235.
- (R)-S-Lactoylglutathione => (R)-Lactate. (R)-S-Lactoylglutathione + H2O <=> Glutathione + (R)-Lactate (R01736, EC 3.1.2.6). Catalysed by hydroxyacylglutathione hydrolase: XJ27_09840.
- (R)-S-Lactoylglutathione <=> Methylglyoxal. (R)-S-Lactoylglutathione <=> Glutathione + Methylglyoxal (R02530, EC 4.4.1.5). Catalysed by lactoylglutathione lyase: XJ27_12240.

Other genes on the map
- XJ27_07265: D-glycerate dehydrogenase [K00090; EC 1.1.1.79, 1.1.1.81, 1.1.1.215]

Compounds on the reference map, across all species
Pyruvate; Acetyl-CoA; Acetate; Oxaloacetate; Succinate; Formate; Thiamin diphosphate; Phosphoenolpyruvate; Malonyl-CoA; Acetaldehyde; Fumarate; (S)-Malate; (S)-Lactate; Acetyl phosphate; (R)-Lactate; Acetoacetyl-CoA; (S)-Lactaldehyde; Ethanol; Methylglyoxal; (R)-Lactaldehyde; (R)-2-Hydroxybutane-1,2,4-tricarboxylate; (R)-2-Ethylmalate; alpha-Isopropylmalate; Acetylenedicarboxylate; (R)-S-Lactoylglutathione; 2-Hydroxyethylenedicarboxylate; 2-(alpha-Hydroxyethyl)thiamine diphosphate; Acetyl adenylate; 2-Propylmalate; Enzyme N6-(lipoyl)lysine; Enzyme N6-(dihydrolipoyl)lysine; [Dihydrolipoyllysine-residue acetyltransferase] S-acetyldihydrolipoyllysine

Modules complete in this genome
- CAM (Crassulacean acid metabolism), dark (M00168)
- Pyruvate oxidation, pyruvate => acetyl-CoA (M00307)

Related pathways
- Glycolysis / Gluconeogenesis; Citrate cycle (TCA cycle); Fatty acid biosynthesis; Alanine, aspartate and glutamate metabolism; Glycine, serine and threonine metabolism; Valine, leucine and isoleucine biosynthesis; Lysine biosynthesis; Glyoxylate and dicarboxylate metabolism; Propanoate metabolism; Butanoate metabolism; Nicotinate and nicotinamide metabolism
